One subsystem of 45979.5 (emmamglass/ProbioticsAndWomensHealth), a genome-scale metabolic model of Nocardia pseudobrasiliensis: 5 reactions and 9 genes.
The model file names no subsystems; reactions are grouped by the subsystem or pathway that their identifiers have in BiGG, VMH, KEGG or MetaCyc, so a group may be only a fragment of its pathway.
Identifiers like ntp:CRH09_29305 are KEGG genes, often of other species, which seem to stand in for this genome's matching genes.

- (R)-3-Hydroxybutanoate + NAD ⇌ NADH + H+ + Acetoacetate in the cytosol. 3-Hydroxybutanoate:Nad+ Oxidoreductase, Glyoxysome (EC 1.1.1.30), encoded by ntp:CRH09_29305.
- Acetoacetate + Succinyl-CoA ⇌ Succinate + Acetoacetyl-CoA in the cytosol. Succinyl-Coa:Acetoacetate Coa-Transferase (EC 2.8.3.5), encoded by bfv:C628_06315.
- H2O + Acetyl-CoA + Acetoacetyl-CoA → CoA + H+ + HMG-CoA in the cytosol. Hydroxymethylglutaryl Coa Synthase, Mitochondrial (EC 2.3.3.10, 4.1.3.5), encoded by nah:F5544_04345 or nbr:O3I_033250 or nbr:O3I_007955 or mprt:ET475_11195.
- HMG-CoA → Acetoacetate + Acetyl-CoA in the cytosol. Hydroxymethylglutaryl Coenzyme A Lyase (EC 4.1.3.4), encoded by noz:DMB37_02990 or nno:NONO_c63570.
- H+ + Acetoacetate → CO2 + Acetone in the cytosol. Acetoacetate Carboxy-Lyase (Acetone-Forming) (EC 4.1.1.4), encoded by gai:IMCC3135_28100.

Genes: noz:DMB37_02990, nno:NONO_c63570, nah:F5544_04345, nbr:O3I_033250, nbr:O3I_007955, mprt:ET475_11195, ntp:CRH09_29305, bfv:C628_06315, gai:IMCC3135_28100

Subsystem: Synthesis and degradation of ketone bodies